One subsystem of Enterococcus faecalis ATCC 29212 (maitevs/proyecto_redes), a genome-scale metabolic model of Enterococcus faecalis ATCC 29212: 10 reactions and 15 genes.
The model file names no subsystems; reactions are grouped by the subsystem or pathway that their identifiers have in BiGG, VMH, KEGG or MetaCyc, so a group may be only a fragment of its pathway.

1. Dihydropyrimidinase (5, 6-Dihydrouracil), EC 3.5.2.2
   5,6-dihydrouracil + Water -> N-carbamoyl-beta-alaninate + Proton  (cytosol)
   Genes: WP_016616770.1 or BQ6123_RS08815

2. 5, 6-Dihydrouracil:NAD+ Oxidoreductase
   5,6-dihydrouracil + Nicotinamide adenine dinucleotide -> Proton + Nicotinamide adenine dinucleotide - reduced + Uracil  (cytosol)
   Genes: BQ6123_RS02235 or WP_002382322.1

3. 5-Methylcytosine aminohydrolase
   5-Methylcytosine + Proton + Water -> Ammonium + Thymine  (cytosol)
   Genes: BQ6123_RS07455 or BQ6123_RS07395 or BQ6123_RS00115 or BQ6123_RS00110

4. 5, 6-Dihydrothymine:NAD+ Oxidoreductase, EC 1.3.1.1
   Proton + Nicotinamide adenine dinucleotide - reduced + Thymine -> 5,6-dihydrothymine + Nicotinamide adenine dinucleotide  (cytosol)
   Genes: BQ6123_RS02235 or WP_002382322.1

5. Dihydropyrimidinase (Dihydrothymine), EC 3.5.2.2
   5,6-dihydrothymine + Water -> 3-Ureidoisobutyrate + Proton  (cytosol)
   Genes: BQ6123_RS08815 or WP_016616770.1

6. Pyrimidine nucleoside phosphorylase cytosine
   Cytosine + Alpha-D-ribose 1-phosphate <-> Cytidine + Hydrogenphosphate  (cytosol)
   Genes: BQ6123_RS10600 or WP_002356165.1

7. DCTP aminohydrolase (dUMP-forming)
   DCTP + 2 Water -> DUMP + Ammonium + Diphosphate  (cytosol)
   Genes: BQ6123_RS10590 or WP_002356167.1

8. NAD dependent dihydoorotic acid dehydrogenase
   (S)-dihydroorotate + Nicotinamide adenine dinucleotide -> Proton + Nicotinamide adenine dinucleotide - reduced + Orotate  (cytosol)
   Genes: 1201292_3_3314_10_peg

9. DCMP deaminase irreversible
   DCMP + Water + Proton -> DUMP + Ammonium  (cytosol)
   Genes: BQ6123_RS09290

10. ATP:2-deoxy-5-hydroxymethylcytidine-5-diphosphate phosphotransferase
   2-Deoxy-5-hydroxymethylcytidine-5-diphosphate + ATP-energy <-> 2-Deoxy-5-hydroxymethylcytidine-5-triphosphate + ADP  (cytosol)
   Genes: WP_010713791.1

Subsystem: Pyrimidine catabolism